Phenylalanine metabolism in Bacillus cereus BAG5O 1
Subsystem of AGORA2 Bacillus cereus BAG5O 1, a genome-scale metabolic model of Bacillus cereus BAG5O 1, version 2.01. It holds 18 reactions and 39 genes.

1. 3-deoxy-D-arabino-heptulosonate 7-phosphate synthetase, EC 4.1.2.15
   D-Erythrose 4-phosphate + H2O + Phosphoenolpyruvate => 2-Dehydro-3-deoxy-D-arabino-heptonate 7-phosphate + phosphate  (cytosol)
   Genes: unknown gene and (IEC_RS19280 or IEC_RS10535) and unknown gene
   MetaNetX MNXR1486

2. 3-dehydroquinate synthase, EC 4.2.3.4
   2-Dehydro-3-deoxy-D-arabino-heptonate 7-phosphate => 3-Dehydroquinate + phosphate  (cytosol)
   Genes: IEC_RS03810 or WP_000427689.1
   MetaNetX MNXR1594

3. 3-dehydroquinate dehydratase, irreversible, EC 4.2.1.10
   3-Dehydroquinate => 3-Dehydroshikimate + H2O  (cytosol)
   Genes: IEC_RS16875 or WP_000735144.1
   MetaNetX MNXR55233

4. 3-Dehydroshikimate hydro-lyase, EC 4.2.1.118
   3-Dehydroshikimate => Protocatechuate + H2O  (cytosol)
   Genes: WP_000877703.1
   MetaNetX MNXR68718

5. shikimate dehydrogenase, EC 1.1.1.25
   3-Dehydroshikimate + H+ + NADPH <=> NADP+ + Shikimate  (cytosol)
   Genes: IEC_RS17545 or WP_000812081.1
   MetaNetX MNXR55917

6. shikimate kinase, EC 2.7.1.71
   ATP + Shikimate => ADP + H+ + Shikimate 5-phosphate  (cytosol)
   Genes: 1053188.3.3507_1.peg
   MetaNetX MNXR4842

7. 3-phosphoshikimate 1-carboxyvinyltransferase, EC 2.5.1.19
   Phosphoenolpyruvate + Shikimate 5-phosphate <=> 5-O-(1-Carboxyvinyl)-3-phosphoshikimate + phosphate  (cytosol)
   Genes: 1053188.3.2154_6.peg
   MetaNetX MNXR4464

8. chorismate synthase, EC 4.2.3.5
   5-O-(1-Carboxyvinyl)-3-phosphoshikimate => chorismate + phosphate  (cytosol)
   Genes: 1053188.3.2157_9.peg or 1053188.3.763_9.peg
   MetaNetX MNXR1160

9. chorismate mutase, EC 5.4.99.5
   chorismate => Prephenate  (cytosol)
   Genes: 1053188.3.2158_10.peg or 1053188.3.3958_10.peg
   MetaNetX MNXR1159

10. L-arogenate aminotransferase
   L-Arogenate + 2-Oxoglutarate <=> L-glutamate + Prephenate  (cytosol)
   Genes: WP_000537092.1 or IEC_RS03000

11. Phenylalanine Transaminase, EC 2.6.1.1, 2.6.1.42, 2.6.1.5, 2.6.1.57, 2.6.1.58, 2.6.1.9
   2-Oxoglutarate + L-phenylalanine <=> L-glutamate + keto-phenylpyruvate  (cytosol)
   Genes: 1053188.3.1194_21.peg or 1053188.3.1782_21.peg or 1053188.3.1809_21.peg or 1053188.3.1876_21.peg or 1053188.3.1939_21.peg or 1053188.3.2156_17_20.peg or 1053188.3.2156_17_20.peg or 1053188.3.2258_21.peg or 1053188.3.2946_21.peg or 1053188.3.4163_21.peg or 1053188.3.4168_21.peg or 1053188.3.765_17_20.peg or 1053188.3.765_17_20.peg or 1053188.3.795_16_21.peg or 1053188.3.795_16_21.peg
   Rhea 25155; KEGG R00694; MetaNetX MNXR102631

12. D-Phenylalanine:2-oxoglutarate aminotransferase
   2-Oxoglutarate + D-Phenylalanine <=> D-Glutamate + keto-phenylpyruvate  (cytosol)
   Genes: WP_000648378.1 or WP_002040014.1

13. Phenylpyruvate:Oxygen Oxidoreductase (Hydroxylating, Decarboxylating), EC 1.13.11.27
   O2 + keto-phenylpyruvate => 2-Hydroxyphenylacetate + CO2  (cytosol)
   Genes: (WP_000810910.1 or IEC_RS24325) or (IEC_RS24325 or WP_000810910.1)
   Rhea 31110; KEGG R01372; MetaNetX MNXR103126

14. L-arogenate:2-oxoglutarate aminotransferase, EC 2.6.1.57
   L-Arogenate + Oxaloacetate <=> L-aspartate + Prephenate  (cytosol)
   Genes: 1053188.3.1194_21.peg or 1053188.3.1782_21.peg or 1053188.3.1809_21.peg or 1053188.3.1876_21.peg or 1053188.3.1939_21.peg or 1053188.3.2156_17_20.peg or 1053188.3.2156_17_20.peg or 1053188.3.2258_21.peg or 1053188.3.2946_21.peg or 1053188.3.4163_21.peg or 1053188.3.4168_21.peg or 1053188.3.765_17_20.peg or 1053188.3.765_17_20.peg or 1053188.3.795_16_21.peg or 1053188.3.795_16_21.peg
   MetaNetX MNXR8691

15. prephenate dehydratase, EC 4.2.1.51
   H+ + Prephenate => CO2 + H2O + keto-phenylpyruvate  (cytosol)
   Genes: 1053188.3.3706_13.peg
   MetaNetX MNXR4404

16. 3,4-dihydroxy-L-phenylalanine:oxygen oxidoreductase (deaminating)
   2 L-dopa <=> 2 3-(4-hydroxyphenyl)pyruvate + 2 Ammonium  (cytosol)
   Genes: WP_000495236.1

17. HMR_6802, EC 2.1.1.-
   N-methyltyraminium + S-Adenosyl-L-methionine => Hordenine + S-Adenosyl-L-homocysteine + H+  (cytosol)
   Genes: WP_000428841.1 or IEC_RS02235
   KEGG R03943

18. L-Phenylalanine ammonia-lyase
   L-phenylalanine <=> trans-Cinnamate + Ammonium  (cytosol)
   Genes: WP_000631856.1 or IEC_RS13630